Achromobacter xylosoxidans GCA_001558915.2 (cristalzucsd/Achromobacter_xylosoxidans): Valine, leucine, and isoleucine metabolism
Organism: Achromobacter xylosoxidans
16 reactions and 20 genes.
The model file names no subsystems; reactions are grouped by the subsystem or pathway that their identifiers have in BiGG, VMH, KEGG or MetaCyc, so a group may be only a fragment of its pathway.

reaction | equation | compartment | EC | gene rule | PMID
IPMD: 3-isopropylmalate dehydrogenase | NAD+ + 3-Carboxy-2-hydroxy-4-methylpentanoate -> H+ + NADH + 3-Carboxy-4-methyl-2-oxopentanoate | cytoplasm | 1.1.1.85 | G_AMG47371__46__1 [AMG47371.1] or G_AVC42725__46__1 [AVC42725.1] | -
OMCDC: 2-Oxo-4-methyl-3-carboxypentanoate decarboxylation | H+ + 3-Carboxy-4-methyl-2-oxopentanoate -> 4-Methyl-2-oxopentanoate + CO2 | cytoplasm | 1.1.1.85 | G_AMG47371__46__1 [AMG47371.1] | -
LEUTAi: Leucine transaminase | 4-Methyl-2-oxopentanoate + L-Glutamate <-> 2-Oxoglutarate + L-Leucine | cytoplasm | 2.6.1.42, 2.6.1.6, 2.6.1.67 | G_AMG43432__46__1 [AMG43432.1] | -
ILETA: Isoleucine transaminase | 2-Oxoglutarate + L-Isoleucine <-> L-Glutamate + (S)-3-Methyl-2-oxopentanoate | cytoplasm | 2.6.1.42 | G_AMG43432__46__1 [AMG43432.1] | -
VALTA: Valine transaminase | 2-Oxoglutarate + L-Valine <-> L-Glutamate + 3-Methyl-2-oxobutanoate | cytoplasm | 2.6.1.42, 2.6.1.6 | G_AVC42548__46__1 [AVC42548.1] or G_AMG43432__46__1 [AMG43432.1] or G_AMG43432__46__1 [AMG43432.1] | -
IPPS: 2-isopropylmalate synthase | Acetyl-CoA + 3-Methyl-2-oxobutanoate + H2O -> H+ + 3-Carboxy-3-hydroxy-4-methylpentanoate + CoA | cytoplasm | 2.3.3.13 | G_AMG44131__46__1 [AMG44131.1] or G_AMG44611__46__1 [AMG44611.1] | -
IPPMIb: 2-isopropylmalate hydratase | 2-Isopropylmaleate + H2O <-> 3-Carboxy-3-hydroxy-4-methylpentanoate | cytoplasm | 4.2.1.33 | (G_AMG44418__46__1 [AMG44418.1] or G_AMG47373__46__1 [AMG47373.1]) and (G_AMG47372__46__1 [AMG47372.1] or G_AMG44419__46__1 [AMG44419.1]) | -
VPAMTr: Valine-pyruvate aminotransferase | 3-Methyl-2-oxobutanoate + L-Alanine <-> L-Valine + Pyruvate | cytoplasm | 2.6.1.66 | G_AMG45232__46__1 [AMG45232.1] | -
ACHBS: 2-aceto-2-hydroxybutanoate synthase | H+ + 2-Oxobutanoate + Pyruvate -> (S)-2-Aceto-2-hydroxybutanoate + CO2 | cytoplasm | 2.2.1.6 | (G_AMG43292__46__1 [AMG43292.1] or G_AMG43292__46__1 [AMG43292.1]) and G_AMG43291__46__1 [AMG43291.1] | -
KARA2: Ketol-acid reductoisomerase (2-Acetolactate) | H+ + (S)-2-Aceto-2-hydroxybutanoate + NADPH <-> NADP+ + (R)-2,3-Dihydroxy-3-methylpentanoate | cytoplasm | 1.1.1.86 | G_AMG43290__46__1 [AMG43290.1] | -
DHAD2: Dihydroxy-acid dehydratase (2,3-dihydroxy-3-methylpentanoate) | (R)-2,3-Dihydroxy-3-methylpentanoate -> H2O + (S)-3-Methyl-2-oxopentanoate | cytoplasm | 4.2.1.9 | G_AMG43606__46__1 [AMG43606.1] or G_AMG46888__46__1 [AMG46888.1] or G_AMG44613__46__1 [AMG44613.1] | -
ACLS: Acetolactate synthase | H+ + 2 Pyruvate -> (S)-2-Acetolactate + CO2 | cytoplasm | 2.2.1.6 | (G_AMG43292__46__1 [AMG43292.1] or G_AMG43292__46__1 [AMG43292.1]) and G_AMG43291__46__1 [AMG43291.1] | -
KARA1: Ketol-acid reductoisomerase (2,3-dihydroxy-3-methylbutanoate) | (R)-2,3-Dihydroxy-3-methylbutanoate + NADP+ <-> H+ + (S)-2-Acetolactate + NADPH | cytoplasm | 1.1.1.86, 1.1.1.383 | G_AMG43290__46__1 [AMG43290.1] | -
DHAD1: Dihydroxy-acid dehydratase (2,3-dihydroxy-3-methylbutanoate) | (R)-2,3-Dihydroxy-3-methylbutanoate -> 3-Methyl-2-oxobutanoate + H2O | cytoplasm | 4.2.1.9 | G_AMG43606__46__1 [AMG43606.1] or G_AMG46888__46__1 [AMG46888.1] or G_AMG44613__46__1 [AMG44613.1] | -
IPPMIa: 3-isopropylmalate dehydratase | 3-Carboxy-2-hydroxy-4-methylpentanoate <-> 2-Isopropylmaleate + H2O | cytoplasm | 4.2.1.33 | (G_AMG47373__46__1 [AMG47373.1] or G_AMG44418__46__1 [AMG44418.1]) and (G_AMG47372__46__1 [AMG47372.1] or G_AMG44419__46__1 [AMG44419.1]) | -
THRD_L: L-threonine deaminase | L-Threonine -> Ammonium + 2-Oxobutanoate | cytoplasm | 4.3.1.19 | G_AMG43284__46__1 [AMG43284.1] or G_AMG48173__46__2 [AMG48173.2] or G_AMG44502__46__1 [AMG44502.1] | -

Genes: G_AMG43432__46__1, G_AVC42548__46__1, G_AMG44418__46__1, G_AMG47373__46__1, G_AMG47372__46__1, G_AMG44419__46__1, G_AMG43292__46__1, G_AMG43291__46__1, G_AMG43606__46__1, G_AMG46888__46__1, G_AMG44613__46__1, G_AMG47371__46__1, G_AVC42725__46__1, G_AMG44131__46__1, G_AMG44611__46__1, G_AMG43284__46__1, G_AMG48173__46__2, G_AMG44502__46__1, G_AMG45232__46__1, G_AMG43290__46__1